Pathway: Degradation of aromatic compounds - Yersinia pestis KIM10+ (biovar Mediaevalis)
KEGG pathway ypk01220
Organism: Yersinia pestis KIM10+ (biovar Mediaevalis) (Prokaryotes > Bacteria > Enterobacteria > Yersinia)
Derived from the reference map by orthology, which does not show that the pathway is active here.
Class: Pathway map

## Homoprotocatechuate degradation, homoprotocatechuate => 2-oxohept-3-enedioate (module M00533, partly present)
Step 1: 3,4-Dihydroxyphenylacetate => 2-Hydroxy-5-carboxymethylmuconate semialdehyde. 3,4-Dihydroxyphenylacetate + Oxygen <=> 2-Hydroxy-5-carboxymethylmuconate semialdehyde (R03303, EC 1.13.11.15). Catalysed by 3,4-dihydroxyphenylacetate 2,3-dioxygenase: hpaD (y2545).
Step 2: 2-Hydroxy-5-carboxymethylmuconate semialdehyde => 5-Carboxymethyl-2-hydroxymuconate. 2-Hydroxy-5-carboxymethylmuconate semialdehyde + NAD+ + H2O <=> 5-Carboxymethyl-2-hydroxymuconate + NADH + H+ (R04418, EC 1.2.1.60). Catalysed by 5-carboxymethyl-2-hydroxymuconic-semialdehyde dehydrogenase: hpaE (y2546).
Step 3: 5-Carboxymethyl-2-hydroxymuconate <=> 5-Carboxy-2-oxohept-3-enedioate (R04379, EC 5.3.3.10). Catalysed by 5-carboxymethyl-2-hydroxymuconate isomerase: hpaF (y2544).
Step 4: 5-Carboxy-2-oxohept-3-enedioate => 2-Hydroxyhepta-2,4-dienedioate. Reaction R04380. No gene is listed for this step.
Step 5: 2-Hydroxyhepta-2,4-dienedioate => 2-Oxohept-3-enedioate. Reaction R04134. No gene is listed for this step.

## Further reactions
* 2-Hydroxymuconate <=> gamma-Oxalocrotonate (R03966, EC 5.3.2.6). Catalysed by 4-oxalocrotonate tautomerase: y3839.
* Acetaldehyde => Acetyl-CoA. Acetaldehyde + CoA + NAD+ <=> Acetyl-CoA + NADH + H+ (R00228, EC 1.2.1.10). Catalysed by acetaldehyde dehydrogenase / alcohol dehydrogenase: adhE (y2023).
* 2-Hydroxy-5-methyl-cis,cis-muconate <=> 2-Oxo-5-methyl-cis-muconate (R05389, EC 5.3.2.6). Catalysed by 4-oxalocrotonate tautomerase: y3839.
* 2-Carboxy-2,5-dihydro-5-oxofuran-2-acetate => 2-Oxo-2,3-dihydrofuran-5-acetate. 2-Carboxy-2,5-dihydro-5-oxofuran-2-acetate <=> 2-Oxo-2,3-dihydrofuran-5-acetate + CO2 (R03470, EC 4.1.1.44). Catalysed by 4-carboxymuconolactone decarboxylase: y0218, y2310.
* Phenol => 4-Hydroxybenzoate. 4-Hydroxybenzoate <=> Phenol + CO2 (R01238, EC 4.1.1.61). Catalysed by flavin prenyltransferase: ubiX (y1606).
* 4-Hydroxyphenylacetate => 3,4-Dihydroxyphenylacetate. 4-Hydroxyphenylacetate + Oxygen + NADH + H+ <=> 3,4-Dihydroxyphenylacetate + NAD+ + H2O (R02698, EC 1.14.14.9). Catalysed by 4-hydroxyphenylacetate 3-monooxygenase: hpaB (y2539); flavin reductase (NADH): y2538.
* 1-Hydroxymethylnaphthalene => 1-Naphthaldehyde. 1-Hydroxymethylnaphthalene + NAD+ <=> 1-Naphthaldehyde + NADH + H+ (R06917, EC 1.1.1.1). Catalysed by S-(hydroxymethyl)glutathione dehydrogenase / alcohol dehydrogenase: adhC (y2667); acetaldehyde dehydrogenase / alcohol dehydrogenase: adhE; alcohol dehydrogenase: y0584.
* (2-Naphthyl)methanol => 2-Naphthaldehyde. (2-Naphthyl)methanol + NAD+ <=> 2-Naphthaldehyde + NADH + H+ (R06927, EC 1.1.1.1). Catalysed by S-(hydroxymethyl)glutathione dehydrogenase / alcohol dehydrogenase: adhC; acetaldehyde dehydrogenase / alcohol dehydrogenase: adhE; alcohol dehydrogenase: y0584.
